PHE transport in Acinetobacter baumannii AYE
Subsystem of abamodel (karthik1290/Metrec), a genome-scale metabolic model of Acinetobacter baumannii AYE. It holds 3 reactions.

- ATP → Orthophosphate + ADP + L-Phenylalanine in the cytoplasm or cytosol. R847, no gene assigned.
- External proton + L-Phenylalanine ⇌ in the cytoplasm or cytosol. R846, no gene assigned.
- External proton → L-Phenylalanine in the cytoplasm or cytosol. R848, no gene assigned.